One subsystem of AGORA2 Escherichia coli 93 001, a genome-scale metabolic model of Escherichia coli 93 001, version 2.01: 27 reactions and 28 genes.

1. 1,4-beta-D-Glucan glucohydrolase, EC 3.2.1.21
   cellobiose + H2O => 2 D-glucose  (cytosol)
   Genes: WP_000871478.1
   MetaNetX MNXR6106

2. beta-glucosidase (methyl-alpha-D-glucoside), EC 3.2.1.21
   H2O + alpha-Methyl-D-glucoside <=> D-glucose + methanol  (cytosol)
   Genes: WP_000871478.1
   MetaNetX MNXR94312

3. beta-glucosidase, EC 3.2.1.21
   H2O + beta-Methylglucoside <=> D-glucose + methanol  (cytosol)
   Genes: WP_000871478.1
   MetaNetX MNXR94313

4. Maltose phosphorylase, EC 2.4.1.8
   Maltose + phosphate <=> beta D-Glucose 1-phosphate + D-glucose  (cytosol)
   Genes: EC93001_RS11370 and EC93001_RS11370
   MetaNetX MNXR93724

5. alpha,alpha-Trehalose:orthophosphate beta-D-glucosyltransferase, EC 2.4.1.64
   phosphate + Trehalose <=> beta D-Glucose 1-phosphate + D-glucose  (cytosol)
   Genes: EC93001_RS11370 and EC93001_RS11370
   MetaNetX MNXR93767

6. Sucrose:sucrose 1F-beta-D-fructosyltransferase
   2 Sucrose <=> 1F-beta-D-Fructosylsucrose + D-glucose  (cytosol)
   Genes: WP_001301736.1 or EC93001_RS06655

7. beta-glucoside kinase, cellobiose kinase
   ATP + cellobiose => 6-Phospho-beta-D-glucosyl-(1,4)-D-glucose + ADP + H+  (cytosol)
   Genes: WP_001116570.1 or EC93001_RS08895
   MetaNetX MNXR26477

8. glycogen synthase (ADPGlc), EC 2.4.1.21
   ADP alpha-D-glucoside(2-) => ADP + Glycogen + H+  (cytosol)
   Genes: EC93001_RS23215
   MetaNetX MNXR80378

9. glycogen phosphorylase
   Glycogen + phosphate => D-Glucose 1-phosphate  (cytosol)
   Genes: EC93001_RS23140 or (WP_000081903.1 or WP_000993447.1 or EC93001_RS23210)
   MetaNetX MNXR93939

10. 3 phospho D glyceroyl phosphate alpha D glucose 1 phosphate 6 phosphotransferase
   3-Phospho-D-glyceroyl phosphate + D-Glucose 1-phosphate => 3-Phospho-D-glycerate + Alpha-D-Glucose 1,6-bisphosphate  (cytosol)
   Genes: EC93001_RS26250

11. D Glucose 1 phosphate D glucose 1 phosphate 6 phosphotransferase irreversible
   2 D-Glucose 1-phosphate + H+ => Alpha-D-Glucose 1,6-bisphosphate + D-glucose  (cytosol)
   Genes: WP_001301733.1

12. Maltodextrin phosphorylase (maltopentaose), EC 2.4.1.1
   maltopentaose + phosphate <=> D-Glucose 1-phosphate + Maltotetraose  (cytosol)
   Genes: EC93001_RS23140
   MetaNetX MNXR83380

13. Maltodextrin phosphorylase (maltohexaose), EC 2.4.1.1
   Maltohexaose + phosphate <=> D-Glucose 1-phosphate + maltopentaose  (cytosol)
   Genes: EC93001_RS23140
   MetaNetX MNXR39735

14. Maltodextrin phosphorylase (maltoheptaose), EC 2.4.1.1
   maltoheptaose + phosphate <=> D-Glucose 1-phosphate + Maltohexaose  (cytosol)
   Genes: EC93001_RS23140
   MetaNetX MNXR39736

15. Amylomaltase (maltohexaose), EC 2.4.1.25
   Maltose + Maltohexaose => D-glucose + maltoheptaose  (cytosol)
   Genes: EC93001_RS23135
   MetaNetX MNXR94166

16. Amylomaltase (maltopentaose), EC 2.4.1.25
   Maltose + maltopentaose => D-glucose + Maltohexaose  (cytosol)
   Genes: EC93001_RS23135
   MetaNetX MNXR94165

17. Amylomaltase (maltotetraose), EC 2.4.1.25
   Maltose + Maltotetraose => D-glucose + maltopentaose  (cytosol)
   Genes: EC93001_RS23135
   MetaNetX MNXR94164

18. maltose-6-phosphate hydrolase, EC 3.2.1.122
   H2O + Maltose 6-phosphate => D-Glucose 6-phosphate + D-glucose  (cytosol)
   Genes: EC93001_RS25020
   MetaNetX MNXR93691

19. alpha,alpha-trehalose-phosphate synthase (UDP-forming), EC 2.4.1.15
   D-Glucose 6-phosphate + UDPglucose => H+ + alpha,alpha-Trehalose 6-phosphate + UDP  (cytosol)
   Genes: EC93001_RS14545
   MetaNetX MNXR69996

20. trehalose-6-phosphate hydrolase, EC 3.2.1.93
   H2O + alpha,alpha-Trehalose 6-phosphate => D-Glucose 6-phosphate + D-glucose  (cytosol)
   Genes: EC93001_RS27980
   MetaNetX MNXR93690

21. trehalose-phosphatase, EC 3.1.3.12
   H2O + alpha,alpha-Trehalose 6-phosphate => phosphate + Trehalose  (cytosol)
   Genes: EC93001_RS14550
   MetaNetX MNXR5121

22. maltose trehalose isomerase, EC 5.4.99.16
   Trehalose <=> Maltose  (cytosol)
   Genes: WP_000064252.1 or EC93001_RS20680
   MetaNetX MNXR3648

23. Amylomaltase (maltotriose), EC 2.4.1.25
   Maltose + maltotriose => D-glucose + Maltotetraose  (cytosol)
   Genes: EC93001_RS23135
   MetaNetX MNXR94163

24. Alpha-Glucosidase, EC 3.2.1.20
   H2O + Maltose => 2 D-glucose  (cytosol)
   Genes: (WP_000695517.1 or WP_000380861.1) or EC93001_RS03635
   KEGG R00028; MetaNetX MNXR101350

25. maltose O-acetyltransferase, EC 2.3.1.79
   Acetyl-CoA + Maltose <=> Acetyl-maltose + CoA  (cytosol)
   Genes: WP_000102553.1 or EC93001_RS03945
   MetaNetX MNXR3392

26. Alpha, Alpha-Trehalase, EC 3.2.1.28
   H2O + Trehalose => 2 D-glucose  (cytosol)
   Genes: WP_000934216.1 or EC93001_RS23855
   KEGG R06103; MetaNetX MNXR95163

27. UDPglucose Pyrophosphohydrolase, EC 3.6.1.45, 3.6.1.8, 3.6.1.9
   H2O + UDPglucose => D-Glucose 1-phosphate + 2 H+ + UMP  (cytosol)
   Genes: EC93001_RS04050
   KEGG R00287; MetaNetX MNXR105070

Subsystem: Starch and sucrose metabolism